iGC535_modified_cobra (hicsail/COMETS-web): Pentose phosphate pathway
Organism: an organism or community that the file does not name
10 reactions and 8 genes.
The model file names no subsystems; reactions are grouped by the subsystem or pathway that their identifiers have in BiGG, VMH, KEGG or MetaCyc, so a group may be only a fragment of its pathway.

1. Sedoheptulose 1,7-bisphosphate D-glyceraldehyde-3-phosphate-lyase (FBA3), EC 4.1.2, 4.1.2.13
   Sedoheptulose 1,7-bisphosphate <=> Dihydroxyacetone phosphate + D-Erythrose 4-phosphate  (cytosol)
   Genes: ALW85_RS01710

2. Transaldolase (TALA), EC 2.2.1.2
   Glyceraldehyde 3-phosphate + Sedoheptulose 7-phosphate <=> D-Erythrose 4-phosphate + D-Fructose 6-phosphate  (cytosol)
   Genes: ALW85_RS11150

3. Transketolase (TKT2), EC 2.2.1.1
   D-Erythrose 4-phosphate + D-Xylulose 5-phosphate <=> D-Fructose 6-phosphate + Glyceraldehyde 3-phosphate  (cytosol)
   Genes: ALW85_RS01730

4. Transketolase (TKT1), EC 2.2.1.1
   Alpha-D-Ribose 5-phosphate + D-Xylulose 5-phosphate <=> Glyceraldehyde 3-phosphate + Sedoheptulose 7-phosphate  (cytosol)
   Genes: ALW85_RS01730

5. Ribose-5-phosphate isomerase (RPI), EC 5.3.1.6
   Alpha-D-Ribose 5-phosphate <=> D-Ribulose 5-phosphate  (cytosol)
   Genes: ALW85_RS09070

6. Ribulose 5-phosphate 3-epimerase (RPE), EC 5.1.3.1
   D-Ribulose 5-phosphate <=> D-Xylulose 5-phosphate  (cytosol)
   Genes: ALW85_RS11215

7. Glucose 6-phosphate dehydrogenase (G6PDH2r), EC 1.1.1.363, 1.1.1.49
   NADP+ + D-Glucose 6-phosphate <=> H+ + NADPH + 6-phospho-D-glucono-1,5-lactone  (cytosol)
   Genes: ALW85_RS02105

8. 6-phosphogluconolactonase (PGL), EC 3.1.1.31
   H2O + 6-phospho-D-glucono-1,5-lactone => 6-Phospho-D-gluconate + H+  (cytosol)

9. Phosphogluconate dehydrogenase (GND), EC 1.1.1.351, 1.1.1.44
   6-Phospho-D-gluconate + NADP+ => CO2 + NADPH + D-Ribulose 5-phosphate  (cytosol)
   Genes: ALW85_RS02100

10. Sedoheptulose-bisphosphatase (SBP), EC 3.1.3.11, 3.1.3.37
   H2O + Sedoheptulose 1,7-bisphosphate => Phosphate + Sedoheptulose 7-phosphate  (cytosol)
   Genes: ALW85_RS02755

Genes: ALW85_RS01710, ALW85_RS02100, ALW85_RS11215, ALW85_RS09070, ALW85_RS11150, ALW85_RS01730, ALW85_RS02105, ALW85_RS02755